Pathway: Metabolic pathways - Neisseria meningitidis M01-240355 (serogroup B) (part 6 of 6)
KEGG pathway nms01100
Organism: Neisseria meningitidis M01-240355 (serogroup B) (Prokaryotes > Bacteria > Betaproteobacteria > Neisseria)
Derived from the reference map by orthology, which does not show that the pathway is active here.

[Further reactions]
  O-Succinyl-L-homoserine <=> L-Homocysteine. O-Succinyl-L-homoserine + Hydrogen sulfide <=> L-Homocysteine + Succinate (R01288, EC 2.5.1.48, 2.5.1.-). Catalysed by cystathionine gamma-synthase: NMBM01240355_0802; O-succinylhomoserine sulfhydrylase: metZ (NMBM01240355_1538).
  3-Hydroxyanthranilate <=> Cinnavalininate. 2 3-Hydroxyanthranilate + 4 Oxygen <=> Cinnavalininate + 2 Superoxide + 2 Hydrogen peroxide + 2 H+ (R02670, EC 1.11.1.6). Catalysed by catalase: NMBM01240355_0222.
  Nicotinate D-ribonucleotide <=> Nicotinate. Nicotinate D-ribonucleotide + Diphosphate + ADP + Orthophosphate <=> Nicotinate + 5-Phospho-alpha-D-ribose 1-diphosphate + ATP + H2O + H+ (R01724, EC 6.3.4.21). Catalysed by nicotinate phosphoribosyltransferase: pncB (NMBM01240355_1428).
  Nicotinate <=> Nicotinamide. Nicotinamide + H2O <=> Nicotinate + Ammonia (R01268, EC 3.5.1.19). Catalysed by nicotinamidase/pyrazinamidase: NMBM01240355_2091.
  Nicotinate D-ribonucleotide <=> Nicotinate D-ribonucleoside. Nicotinate D-ribonucleotide + H2O <=> Nicotinate D-ribonucleoside + Orthophosphate (R03346, EC 3.1.3.5). Catalysed by 5'/3'-nucleotidase: surE.
  NAD+ <=> NADP+. ATP + NAD+ <=> ADP + NADP+ (R00104, EC 2.7.1.23). Catalysed by NAD+ kinase: NMBM01240355_0806.
  NAD+ <=> NADP+. NADPH + NAD+ + H+ <=> NADP+ + NADH + H+ (R13176, EC 7.1.1.1). Catalysed by proton-translocating NAD(P)+ transhydrogenase subunit alpha: pntA (NMBM01240355_0975); proton-translocating NAD(P)+ transhydrogenase subunit beta: NMBM01240355_0973.
  dGDP <=> dGTP. dGTP + Pyruvate <=> dGDP + Phosphoenolpyruvate (R01858, EC 2.7.1.40). Catalysed by pyruvate kinase: pyk.
  dGDP <=> dGMP. ATP + dGMP <=> ADP + dGDP (R02090, EC 2.7.4.8). Catalysed by guanylate kinase: gmk.
  dCDP <=> dCMP. ATP + dCMP <=> ADP + dCDP (R01665, EC 2.7.4.25). Catalysed by CMP/dCMP kinase: cmk.
  L-Alanine <=> D-Alanine (R00401, EC 5.1.1.1). Catalysed by alanine racemase: alr (NMBM01240355_1570).
  Indole <=> L-Tryptophan. L-Serine + Indole <=> L-Tryptophan + H2O (R00674, EC 4.2.1.20). Catalysed by tryptophan synthase alpha chain: trpA; tryptophan synthase beta chain: trpB.
  Pyridoxal phosphate <=> Pyridoxamine phosphate. Pyridoxamine phosphate + H2O + Oxygen <=> Pyridoxal phosphate + Ammonia + Hydrogen peroxide (R00277, EC 1.4.3.5). Catalysed by pyridoxamine 5'-phosphate oxidase: pdxH.
  D-Gluconic acid <=> 6-Phospho-D-gluconate. ATP + D-Gluconic acid <=> ADP + 6-Phospho-D-gluconate (R01737, EC 2.7.1.12). Catalysed by gluconokinase: NMBM01240355_1963.
  O-Phospho-L-serine <=> L-Cysteine. O-Phospho-L-serine + Hydrogen sulfide <=> L-Cysteine + Orthophosphate (R07274, EC 2.5.1.47). Catalysed by cysteine synthase: cysK.
  dTTP <=> dTMP. dTTP + H2O <=> dTMP + Diphosphate (R11323, EC 3.6.1.-). Catalysed by nucleoside triphosphate pyrophosphatase: NMBM01240355_0600.
  Thymidine <=> dTMP. dTMP + H2O <=> Thymidine + Orthophosphate (R01569, EC 3.1.3.5). Catalysed by 5'/3'-nucleotidase: surE.
  7,8-Diaminononanoate <=> 8-Amino-7-(carboxyamino)nonanoate. 7,8-Diaminononanoate + CO2 <=> 8-Amino-7-(carboxyamino)nonanoate (R12933, EC 6.3.3.3). Catalysed by dethiobiotin synthetase: bioD.
  Biotin <=> Biotinyl-5'-AMP. ATP + Biotin <=> Diphosphate + Biotinyl-5'-AMP (R01074, EC 6.3.4.15). Catalysed by biotin---[acetyl-CoA-carboxylase] ligase / type III pantothenate kinase: NMBM01240355_2008.
  Biotinyl-5'-AMP <=> Holo-[carboxylase]. Biotinyl-5'-AMP + Apo-[carboxylase] <=> AMP + Holo-[carboxylase] (R05145, EC 6.3.4.15). Catalysed by biotin---[acetyl-CoA-carboxylase] ligase / type III pantothenate kinase: NMBM01240355_2008.
  HCO3- <=> CO2. HCO3- + H+ <=> CO2 + H2O (R10092, EC 4.2.1.1). Catalysed by carbonic anhydrase: NMBM01240355_1960.
  Maltose <=> D-Glucose. Maltose + Orthophosphate <=> D-Glucose + beta-D-Glucose 1-phosphate (R01555, EC 2.4.1.8). Catalysed by maltose phosphorylase: NMBM01240355_0396.
  Tetrahydrobiopterin <=> 7,8-Dihydrobiopterin. Tetrahydrobiopterin + NADP+ <=> 7,8-Dihydrobiopterin + NADPH + H+ (R11765, EC 1.5.1.3). Catalysed by dihydrofolate reductase: NMBM01240355_0319.
  Reduced FMN <=> Prenylated FMNH2. Dimethylallyl phosphate + Reduced FMN <=> Prenylated FMNH2 + Orthophosphate (R11225, EC 2.5.1.129). Catalysed by flavin prenyltransferase: NMBM01240355_1873.
  S-(Hydroxymethyl)glutathione <=> S-Formylglutathione. S-(Hydroxymethyl)glutathione + NAD+ <=> S-Formylglutathione + NADH + H+ (R06983, EC 1.1.1.284). Catalysed by S-(hydroxymethyl)glutathione dehydrogenase / alcohol dehydrogenase: NMBM01240355_1244.
  S-Formylglutathione <=> Formate. S-Formylglutathione + H2O <=> Formate + Glutathione (R00527, EC 3.1.2.12). Catalysed by S-formylglutathione hydrolase: fghA (NMBM01240355_1245).
  Molybdoenzyme molybdenum cofactor <=> Guanylyl molybdenum cofactor. Molybdoenzyme molybdenum cofactor + GTP <=> Guanylyl molybdenum cofactor + Diphosphate (R11581, EC 2.7.7.77). Catalysed by molybdenum cofactor guanylyltransferase: NMBM01240355_1167.
  5-Oxoproline <=> L-Glutamate. ATP + 5-Oxoproline + 2 H2O <=> ADP + Orthophosphate + L-Glutamate (R00251, EC 3.5.2.9). Catalysed by 5-oxoprolinase (ATP-hydrolysing) subunit A: NMBM01240355_0239; 5-oxoprolinase (ATP-hydrolysing) subunit B: NMBM01240355_0241; 5-oxoprolinase (ATP-hydrolysing) subunit C: NMBM01240355_0240.
  Propanoate <=> Propanoyl phosphate. ATP + Propanoate <=> ADP + Propanoyl phosphate (R01353, EC 2.7.2.1). Catalysed by acetate kinase: NMBM01240355_0444, NMBM01240355_1440.
  myo-Inositol 4-phosphate <=> myo-Inositol. myo-Inositol 4-phosphate + H2O <=> myo-Inositol + Orthophosphate (R01186, EC 3.1.3.25). Catalysed by myo-inositol-1(or 4)-monophosphatase: NMBM01240355_1281, NMBM01240355_1854.
  3,4-Dihydroxymandelaldehyde <=> 3,4-Dihydroxyphenylethyleneglycol. 3,4-Dihydroxyphenylethyleneglycol + NAD+ <=> 3,4-Dihydroxymandelaldehyde + NADH + H+ (R04880, EC 1.1.1.1). Catalysed by S-(hydroxymethyl)glutathione dehydrogenase / alcohol dehydrogenase: NMBM01240355_1244; alcohol dehydrogenase, propanol-preferring: NMBM01240355_0544.
  L-Glutamate 5-semialdehyde <=> L-Glutamate. L-Glutamate 5-semialdehyde + NAD+ + H2O <=> L-Glutamate + NADH + H+ (R00245, EC 1.2.1.88). Catalysed by RHH-type transcriptional regulator, proline utilization regulon repressor / proline dehydrogenase / delta 1-pyrroline-5-carboxylate dehydrogenase: NMBM01240355_0409.
  sn-Glycerol 3-phosphate <=> Glycerone phosphate. sn-Glycerol 3-phosphate + NAD+ <=> Glycerone phosphate + NADH + H+ (R00842, EC 1.1.1.94). Catalysed by glycerol-3-phosphate dehydrogenase (NAD(P)+): NMBM01240355_1995.
  sn-Glycerol 3-phosphate <=> Glycerone phosphate. sn-Glycerol 3-phosphate + NADP+ <=> Glycerone phosphate + NADPH + H+ (R00844, EC 1.1.1.94). Catalysed by glycerol-3-phosphate dehydrogenase (NAD(P)+): NMBM01240355_1995.
  sn-Glycerol 3-phosphate <=> 1-Acyl-sn-glycerol 3-phosphate. Acyl phosphate + sn-Glycerol 3-phosphate <=> 1-Acyl-sn-glycerol 3-phosphate + Orthophosphate (R12241, EC 2.3.1.275). Catalysed by acyl phosphate:glycerol-3-phosphate acyltransferase: NMBM01240355_1032.
  1-Organyl-2-lyso-sn-glycero-3-phosphocholine <=> 1-Radyl-2-acyl-sn-glycero-3-phosphocholine. 1-Radyl-2-acyl-sn-glycero-3-phosphocholine + H2O <=> 1-Organyl-2-lyso-sn-glycero-3-phosphocholine + Carboxylate (R07387, EC 3.1.1.4). Catalysed by phospholipase A1/A2: NMBM01240355_0472.
  1,2-Diacyl-sn-glycerol <=> Phosphatidate. ATP + 1,2-Diacyl-sn-glycerol <=> ADP + Phosphatidate (R02240, EC 2.7.1.107). Catalysed by diacylglycerol kinase (ATP): NMBM01240355_1470.
  CDP-diacylglycerol <=> Phosphatidylglycerophosphate. CDP-diacylglycerol + sn-Glycerol 3-phosphate <=> CMP + Phosphatidylglycerophosphate (R01801, EC 2.7.8.5). Catalysed by CDP-diacylglycerol---glycerol-3-phosphate 3-phosphatidyltransferase: pgsA (NMBM01240355_1520).
  Phosphatidylglycerophosphate <=> Phosphatidylglycerol. Phosphatidylglycerophosphate + H2O <=> Phosphatidylglycerol + Orthophosphate (R02029, EC 3.1.3.27). Catalysed by phosphatidylglycerophosphatase A: NMBM01240355_0392.
  Cardiolipin <=> Phosphatidylglycerol. Phosphatidylglycerol + Phosphatidylethanolamine <=> Cardiolipin + Ethanolamine (R11062, EC 2.7.8.-). Catalysed by cardiolipin synthase C: NMBM01240355_1363.
  D-Glucose 6-phosphate <=> D-Glucose. ATP + D-Glucose <=> ADP + D-Glucose 6-phosphate (R00299, EC 2.7.1.2). Catalysed by glucokinase: glk.
  D-Glucose 6-phosphate <=> D-Fructose 6-phosphate (R00771, EC 5.3.1.9). Catalysed by glucose-6-phosphate isomerase: NMBM01240355_0344, NMBM01240355_1322.
  Glutathione <=> Cys-Gly. Glutathione + H2O <=> Cys-Gly + L-Glutamate (R00494, EC 3.4.19.13). Catalysed by gamma-glutamyltranspeptidase / glutathione hydrolase: ggt (NMBM01240355_1028).
  Cys-Gly <=> Glycine + L-Cysteine. Cys-Gly + H2O <=> L-Cysteine + Glycine (R00899, EC 3.4.11.1, 3.4.11.2). Catalysed by leucyl aminopeptidase: NMBM01240355_1481; aminopeptidase N: pepN (NMBM01240355_1343).
  Glutathione <=> (5-L-Glutamyl)-L-amino acid. Glutathione + L-Amino acid <=> Cys-Gly + (5-L-Glutamyl)-L-amino acid (R01262, EC 2.3.2.2). Catalysed by gamma-glutamyltranspeptidase / glutathione hydrolase: ggt.
  R-S-Glutathione <=> R-S-Cysteinylglycine. R-S-Glutathione + H2O <=> R-S-Cysteinylglycine + L-Glutamate (R03916, EC 2.3.2.2). Catalysed by gamma-glutamyltranspeptidase / glutathione hydrolase: ggt.
  R-S-Cysteinylglycine <=> S-Substituted L-cysteine. R-S-Cysteinylglycine + H2O <=> S-Substituted L-cysteine + Glycine (R04951, EC 3.4.11.1, 3.4.11.2). Catalysed by leucyl aminopeptidase: NMBM01240355_1481; aminopeptidase N: pepN.
  Glutathione disulfide <=> Glutathione. Hydrogen peroxide + 2 Glutathione <=> Glutathione disulfide + 2 H2O (R00274, EC 1.11.1.9). Catalysed by glutathione peroxidase: NMBM01240355_1551.
  Glutathione disulfide <=> Glutathione. 2 Glutathione + ROOH <=> Glutathione disulfide + H2O + ROH (R12578, EC 1.11.1.27). Catalysed by glutathione-dependent peroxiredoxin: NMBM01240355_0944.
  Nitroalkane <=> Nitrite. Ethylnitronate + Oxygen + Reduced FMN <=> Acetaldehyde + Nitrite + FMN + H2O (R00025, EC 1.13.12.16). Catalysed by nitronate monooxygenase: NMBM01240355_1384.
  Peptide <=> L-Proline. Peptide + H2O <=> L-Proline + Peptide (R00135, EC 3.4.11.5). Catalysed by proline iminopeptidase: pip (NMBM01240355_0926).
  4-Hydroxy-2-oxoglutarate <=> Glyoxylate. 4-Hydroxy-2-oxoglutarate <=> Pyruvate + Glyoxylate (R00470, EC 4.1.3.42). Catalysed by 2-dehydro-3-deoxyphosphogluconate aldolase / (4S)-4-hydroxy-2-oxoglutarate aldolase: NMBM01240355_1328.
  L-Asparagine <=> L-Aspartate. L-Asparagine + H2O <=> L-Aspartate + Ammonia (R00485, EC 3.5.1.1). Catalysed by L-asparaginase: NMBM01240355_1615.
  ITP <=> IMP. ITP + H2O <=> IMP + Diphosphate (R00720, EC 3.6.1.66). Catalysed by XTP/dITP diphosphohydrolase: rdgB.
  ITP <=> IDP. ATP + IDP <=> ADP + ITP (R00722, EC 2.7.4.6). Catalysed by nucleoside-diphosphate kinase: NMBM01240355_1247.
  Ethanol <=> Acetaldehyde. Ethanol + NAD+ <=> Acetaldehyde + NADH + H+ (R00754, EC 1.1.1.1). Catalysed by S-(hydroxymethyl)glutathione dehydrogenase / alcohol dehydrogenase: NMBM01240355_1244; alcohol dehydrogenase, propanol-preferring: NMBM01240355_0544.
  ADP-ribose <=> D-Ribose 5-phosphate. ADP-ribose + H2O <=> AMP + D-Ribose 5-phosphate (R01054, EC 3.6.1.13, 3.6.1.-). Catalysed by ADP-ribose diphosphatase: NMBM01240355_1034.
  Acyl-[acyl-carrier protein] <=> trans-2,3-Dehydroacyl-[acyl-carrier protein]. Acyl-[acyl-carrier protein] + NADP+ <=> trans-2,3-Dehydroacyl-[acyl-carrier protein] + NADPH + H+ (R01404, EC 1.3.1.10). Catalysed by enoyl-[acyl-carrier protein] reductase I: NMBM01240355_0346.
  Deoxycytidine <=> dCMP. dCMP + H2O <=> Deoxycytidine + Orthophosphate (R01664, EC 3.1.3.5). Catalysed by 5'/3'-nucleotidase: surE.
  Pyridoxal <=> Pyridoxamine. Pyridoxamine + H2O + Oxygen <=> Pyridoxal + Ammonia + Hydrogen peroxide (R01710, EC 1.4.3.5). Catalysed by pyridoxamine 5'-phosphate oxidase: pdxH.
  Pyridoxal <=> Pyridoxine. Pyridoxine + Oxygen <=> Pyridoxal + Hydrogen peroxide (R01711, EC 1.4.3.5). Catalysed by pyridoxamine 5'-phosphate oxidase: pdxH.
  (R)-S-Lactoylglutathione <=> (R)-Lactate. (R)-S-Lactoylglutathione + H2O <=> Glutathione + (R)-Lactate (R01736, EC 3.1.2.6). Catalysed by hydroxyacylglutathione hydrolase: gloB (NMBM01240355_1926), NMBM01240355_1984.
  O-Acetyl-L-homoserine <=> L-Homoserine. Acetyl-CoA + L-Homoserine <=> CoA + O-Acetyl-L-homoserine (R01776, EC 2.3.1.31). Catalysed by homoserine O-acetyltransferase/O-succinyltransferase: metX.
  O-Acetyl-L-homoserine <=> L-Homocysteine. O-Acetyl-L-homoserine + Thiosulfate + Thioredoxin + H+ <=> L-Homocysteine + Sulfite + Thioredoxin disulfide + Acetate (R02026). Catalysed by cystathionine gamma-synthase: NMBM01240355_0802.
  (S)-Lactaldehyde <=> (S)-Lactate. (S)-Lactaldehyde + NAD+ + H2O <=> (S)-Lactate + NADH + H+ (R01446, EC 1.2.1.22). Catalysed by lactaldehyde dehydrogenase / glycolaldehyde dehydrogenase: NMBM01240355_1898.
  Arachidonate <=> Phosphatidylcholine. Phosphatidylcholine + H2O <=> 1-Acyl-sn-glycero-3-phosphocholine + Arachidonate (R01317, EC 3.1.1.4). Catalysed by phospholipase A1/A2: NMBM01240355_0472.
  Nicotinamide-beta-riboside <=> Nicotinamide D-ribonucleotide. Nicotinamide D-ribonucleotide + H2O <=> Nicotinamide-beta-riboside + Orthophosphate (R02323, EC 3.1.3.5). Catalysed by 5'/3'-nucleotidase: surE.
  Nicotinamide D-ribonucleotide <=> NAD+. ATP + Nicotinamide D-ribonucleotide <=> Diphosphate + NAD+ (R00137, EC 2.7.7.18). Catalysed by nicotinate-nucleotide adenylyltransferase: nadD.
  Nicotinamide D-ribonucleotide <=> Nicotinate D-ribonucleotide. Nicotinamide D-ribonucleotide + H2O <=> Nicotinate D-ribonucleotide + Ammonia (R02322, EC 3.5.1.42). Catalysed by nicotinamide-nucleotide amidase: NMBM01240355_0045.
  Deoxyuridine <=> dUMP. dUMP + H2O <=> Deoxyuridine + Orthophosphate (R02102, EC 3.1.3.5). Catalysed by 5'/3'-nucleotidase: surE.
  (R)-S-Lactoylglutathione <=> Methylglyoxal. (R)-S-Lactoylglutathione <=> Glutathione + Methylglyoxal (R02530, EC 4.4.1.5). Catalysed by lactoylglutathione lyase: gloA (NMBM01240355_0350).
  beta-D-Fructose 6-phosphate <=> alpha-D-Glucose 6-phosphate. alpha-D-Glucose 6-phosphate <=> beta-D-Fructose 6-phosphate (R02740, EC 5.3.1.9). Catalysed by glucose-6-phosphate isomerase: NMBM01240355_0344, NMBM01240355_1322.
  3-Oxoacyl-[acyl-carrier protein] <=> (3R)-3-Hydroxyacyl-[acyl-carrier protein]. (3R)-3-Hydroxyacyl-[acyl-carrier protein] + NADP+ <=> 3-Oxoacyl-[acyl-carrier protein] + NADPH + H+ (R02767, EC 1.1.1.100). Catalysed by 3-oxoacyl-[acyl-carrier protein] reductase: fabG.
  (3R)-3-Hydroxyacyl-[acyl-carrier protein] <=> trans-2,3-Dehydroacyl-[acyl-carrier protein]. (3R)-3-Hydroxyacyl-[acyl-carrier protein] <=> trans-2,3-Dehydroacyl-[acyl-carrier protein] + H2O (R10208, EC 4.2.1.59). Catalysed by 3-hydroxyacyl-[acyl-carrier-protein] dehydratase: fabZ.
  UDP-N-acetylmuramoyl-L-alanine <=> UDP-N-acetylmuramoyl-L-alanyl-D-glutamate. ATP + UDP-N-acetylmuramoyl-L-alanine + D-Glutamate <=> ADP + Orthophosphate + UDP-N-acetylmuramoyl-L-alanyl-D-glutamate (R02783, EC 6.3.2.9). Catalysed by UDP-N-acetylmuramoylalanine--D-glutamate ligase: murD (NMBM01240355_0429).
  UDP-N-acetylmuramoyl-L-alanyl-gamma-D-glutamyl-L-lysine <=> UDPMurNAc(oyl-L-Ala-D-gamma-Glu-L-Lys-D-Ala-D-Ala). ATP + UDP-N-acetylmuramoyl-L-alanyl-gamma-D-glutamyl-L-lysine + D-Alanyl-D-alanine <=> ADP + Orthophosphate + UDPMurNAc(oyl-L-Ala-D-gamma-Glu-L-Lys-D-Ala-D-Ala) (R04573, EC 6.3.2.10). Catalysed by UDP-N-acetylmuramoyl-tripeptide--D-alanyl-D-alanine ligase: NMBM01240355_0425.
  UDPMurNAc(oyl-L-Ala-D-gamma-Glu-L-Lys-D-Ala-D-Ala) <=> MurAc(oyl-L-Ala-D-gamma-Glu-L-Lys-D-Ala-D-Ala)-diphospho-undecaprenol. UDPMurNAc(oyl-L-Ala-D-gamma-Glu-L-Lys-D-Ala-D-Ala) + di-trans,poly-cis-Undecaprenyl phosphate <=> UMP + MurAc(oyl-L-Ala-D-gamma-Glu-L-Lys-D-Ala-D-Ala)-diphospho-undecaprenol (R05629, EC 2.7.8.13). Catalysed by phospho-N-acetylmuramoyl-pentapeptide-transferase: mraY.
  MurAc(oyl-L-Ala-D-gamma-Glu-L-Lys-D-Ala-D-Ala)-diphospho-undecaprenol <=> Undecaprenyl-diphospho-N-acetylmuramoyl-(N-acetylglucosamine)-L-alanyl-gamma-D-glutamyl-L-lysyl-D-alanyl-D-alanine. MurAc(oyl-L-Ala-D-gamma-Glu-L-Lys-D-Ala-D-Ala)-diphospho-undecaprenol + UDP-N-acetyl-alpha-D-glucosamine <=> Undecaprenyl-diphospho-N-acetylmuramoyl-(N-acetylglucosamine)-L-alanyl-gamma-D-glutamyl-L-lysyl-D-alanyl-D-alanine + UDP (R05662, EC 2.4.1.227). Catalysed by UDP-N-acetylglucosamine--N-acetylmuramyl-(pentapeptide) pyrophosphoryl-undecaprenol N-acetylglucosamine transferase: murG.
  XTP <=> Xanthosine 5'-phosphate. XTP + H2O <=> Xanthosine 5'-phosphate + Diphosphate (R02720, EC 3.6.1.66). Catalysed by XTP/dITP diphosphohydrolase: rdgB.
  Pantetheine <=> Pantetheine 4'-phosphate. ATP + Pantetheine <=> ADP + Pantetheine 4'-phosphate (R02971, EC 2.7.1.33). Catalysed by biotin---[acetyl-CoA-carboxylase] ligase / type III pantothenate kinase: NMBM01240355_2008.
  UDP-N-acetylmuramoyl-L-alanine <=> UDP-N-acetylmuramate. ATP + UDP-N-acetylmuramate + L-Alanine <=> ADP + Orthophosphate + UDP-N-acetylmuramoyl-L-alanine (R03193, EC 6.3.2.8). Catalysed by UDP-N-acetylmuramate--alanine ligase: murC (NMBM01240355_0432).
  O-Acetyl-L-homoserine <=> L-Cystathionine. O-Acetyl-L-homoserine + L-Cysteine <=> L-Cystathionine + Acetate (R03217, EC 2.5.1.48). Catalysed by cystathionine gamma-synthase: NMBM01240355_0802.
  3-Hydroxyphenylacetate <=> 3,4-Dihydroxyphenylacetate. 3-Hydroxyphenylacetate + Oxygen + NADH + H+ <=> 3,4-Dihydroxyphenylacetate + NAD+ + H2O (R03299, EC 1.14.14.9). Catalysed by flavin reductase (NADH): hpaC.
  3'-AMP <=> Adenosine. 3'-AMP + H2O <=> Adenosine + Orthophosphate (R01562, EC 3.1.3.6). Catalysed by 5'/3'-nucleotidase: surE.
  3'-UMP <=> Uridine. 3'-UMP + H2O <=> Uridine + Orthophosphate (R01877, EC 3.1.3.6). Catalysed by 5'/3'-nucleotidase: surE.
  Carbamate <=> Carbamoyl phosphate. ATP + Carbamate <=> ADP + Carbamoyl phosphate (R01395, EC 6.3.5.5). Catalysed by carbamoyl-phosphate synthase large subunit: NMBM01240355_1787; carbamoyl-phosphate synthase small subunit: NMBM01240355_1782.
  Linoleate <=> Phosphatidylcholine. Phosphatidylcholine + H2O <=> 1-Acyl-sn-glycero-3-phosphocholine + Linoleate (R07064, EC 3.1.1.4). Catalysed by phospholipase A1/A2: NMBM01240355_0472.
  Glutaminyl-tRNA <=> L-Glutamine. ATP + L-Glutamine + tRNA(Gln) <=> AMP + Diphosphate + Glutaminyl-tRNA (R03652, EC 6.1.1.18). Catalysed by glutaminyl-tRNA synthetase: glnS (NMBM01240355_1472).
  Glutaminyl-tRNA <=> L-Glutamyl-tRNA(Gln). Glutaminyl-tRNA + L-Glutamate + Orthophosphate + ADP <=> L-Glutamyl-tRNA(Gln) + L-Glutamine + ATP + H2O (R03905, EC 6.3.5.7). Catalysed by aspartyl-tRNA(Asn)/glutamyl-tRNA(Gln) amidotransferase subunit A: gatA (NMBM01240355_1290); aspartyl-tRNA(Asn)/glutamyl-tRNA(Gln) amidotransferase subunit B: gatB (NMBM01240355_1292); aspartyl-tRNA(Asn)/glutamyl-tRNA(Gln) amidotransferase subunit C: NMBM01240355_1289.
  3'-CMP <=> Cytidine. 3'-CMP + H2O <=> Cytidine + Orthophosphate (R02370, EC 3.1.3.6). Catalysed by 5'/3'-nucleotidase: surE.
  L-Selenocysteine <=> L-Selenocystathionine. O-Phosphorylhomoserine + L-Selenocysteine <=> L-Selenocystathionine + Orthophosphate (R04944, EC 2.5.1.48). Catalysed by cystathionine gamma-synthase: NMBM01240355_0802.
  Selenohomocysteine <=> L-Selenomethionine. Selenohomocysteine + 5-Methyltetrahydropteroyltri-L-glutamate <=> L-Selenomethionine + Tetrahydropteroyltri-L-glutamate (R09365, EC 2.1.1.14). Catalysed by 5-methyltetrahydropteroyltriglutamate--homocysteine methyltransferase: metE.
  L-Selenomethionine <=> Selenomethionyl-tRNA(Met). ATP + L-Selenomethionine + tRNA(Met) <=> AMP + Diphosphate + Selenomethionyl-tRNA(Met) (R04773, EC 6.1.1.10). Catalysed by methionyl-tRNA synthetase: NMBM01240355_0033.
  L-Selenocysteine <=> L-Selenocystathionine. O-Succinyl-L-homoserine + L-Selenocysteine <=> L-Selenocystathionine + Succinate (R04946, EC 2.5.1.48). Catalysed by cystathionine gamma-synthase: NMBM01240355_0802.
  Guanosine 3'-phosphate <=> Guanosine. Guanosine 3'-phosphate + H2O <=> Guanosine + Orthophosphate (R02148, EC 3.1.3.6). Catalysed by 5'/3'-nucleotidase: surE.
  trans-3-Chloroallyl aldehyde <=> trans-3-Chloro-2-propene-1-ol. trans-3-Chloro-2-propene-1-ol + NAD+ <=> trans-3-Chloroallyl aldehyde + NADH + H+ (R05233, EC 1.1.1.1). Catalysed by S-(hydroxymethyl)glutathione dehydrogenase / alcohol dehydrogenase: NMBM01240355_1244; alcohol dehydrogenase, propanol-preferring: NMBM01240355_0544.
  cis-3-Chloroallyl aldehyde <=> cis-3-Chloro-2-propene-1-ol. cis-3-Chloro-2-propene-1-ol + NAD+ <=> cis-3-Chloroallyl aldehyde + NADH + H+ (R05234, EC 1.1.1.1). Catalysed by S-(hydroxymethyl)glutathione dehydrogenase / alcohol dehydrogenase: NMBM01240355_1244; alcohol dehydrogenase, propanol-preferring: NMBM01240355_0544.
  1-(1-Alkenyl)-sn-glycero-3-phosphoethanolamine <=> O-1-Alk-1-enyl-2-acyl-sn-glycero-3-phosphoethanolamine. O-1-Alk-1-enyl-2-acyl-sn-glycero-3-phosphoethanolamine + H2O <=> 1-(1-Alkenyl)-sn-glycero-3-phosphoethanolamine + Carboxylate (R07379, EC 3.1.1.4). Catalysed by phospholipase A1/A2: NMBM01240355_0472.
  FADH2 <=> FAD. FADH2 + NAD+ <=> FAD + NADH + H+ (R09748, EC 1.5.1.36). Catalysed by flavin reductase (NADH): hpaC.
  Reduced riboflavin <=> Riboflavin. Reduced riboflavin + NAD+ <=> Riboflavin + NADH + H+ (R09750, EC 1.5.1.36). Catalysed by flavin reductase (NADH): hpaC.
  L-Allothreonine <=> L-2-Amino-3-oxobutanoic acid. L-Allothreonine + NADP+ <=> L-2-Amino-3-oxobutanoic acid + NADPH + H+ (R10851, EC 1.1.1.381). Catalysed by 3-hydroxy acid dehydrogenase / malonic semialdehyde reductase: NMBM01240355_0923.
  (S)-2-Aminobutanoate <=> 2-Oxobutanoate. (S)-2-Aminobutanoate + 2-Oxoglutarate <=> 2-Oxobutanoate + L-Glutamate (R10991, EC 2.6.1.42). Catalysed by branched-chain amino acid aminotransferase: ilvE.
  (S)-2-Aminobutanoate <=> gamma-L-Glutamyl-L-2-aminobutyrate. ATP + L-Glutamate + (S)-2-Aminobutanoate <=> ADP + Orthophosphate + gamma-L-Glutamyl-L-2-aminobutyrate (R10993, EC 6.3.2.2). Catalysed by glutamate---cysteine ligase: gshA.
  gamma-L-Glutamyl-L-2-aminobutyrate <=> Ophthalmate. ATP + gamma-L-Glutamyl-L-2-aminobutyrate + Glycine <=> ADP + Orthophosphate + Ophthalmate (R10994, EC 6.3.2.3). Catalysed by glutathione synthase: gshB.
  H. pylori KDO2-lipid IVA <=> Stearoyl-KDO2-lipid IVA. Octadecanoyl-[acyl-carrier protein] + H. pylori KDO2-lipid IVA <=> Stearoyl-KDO2-lipid IVA + Acyl-carrier protein (R12193, EC 2.3.1.-). Catalysed by Kdo2-lipid IVA lauroyltransferase/acyltransferase: NMBM01240355_1346, NMBM01240355_1726.
  Acyl-[acyl-carrier protein] <=> Acyl phosphate. Acyl-[acyl-carrier protein] + Orthophosphate <=> Acyl phosphate + Acyl-carrier protein (R12240, EC 2.3.1.274). Catalysed by phosphate acyltransferase: plsX (NMBM01240355_1840).
  Acyl-[acyl-carrier protein] + Malonyl-[acyl-carrier protein] <=> 3-Oxoacyl-[acyl-carrier protein] + CO2 + Acyl-carrier protein (R02768, EC 2.3.1.179). Catalysed by 3-oxoacyl-[acyl-carrier-protein] synthase II: fabF, NMBM01240355_1626.

[Other genes on the map]
  ccoN (NMBM01240355_1647): cytochrome c oxidase, cbb3-type, subunit I [K00404; EC 7.1.1.9]
  ccoO (NMBM01240355_1646): cytochrome c oxidase, cbb3-type, subunit II [K00405]
  petA (NMBM01240355_1988): ubiquinol-cytochrome c reductase, iron-sulfur subunit [K00411; EC 7.1.1.8]
  NMBM01240355_1987: ubiquinol-cytochrome-c reductase, cytochrome b [K00412]
  NMBM01240355_1986: cytochrome C1 family protein [K00413]
  atpB (NMBM01240355_1869): ATP synthase F0, A subunit [K02108]
  atpF (NMBM01240355_1867): ATP synthase F0, B subunit [K02109]
  atpE (NMBM01240355_1868): ATP synthase F0, C subunit [K02110]
  atpA (NMBM01240355_1865): ATP synthase F1, alpha subunit [K02111; EC 7.1.2.2, 7.2.2.1]
  atpD (NMBM01240355_1863): ATP synthase F1, beta subunit [K02112; EC 7.1.2.2, 7.2.2.1]
  atpH (NMBM01240355_1866): ATP synthase F1, delta subunit [K02113]
  atpC (NMBM01240355_1862): ATP synthase F1, epsilon subunit [K02114]
  atpG (NMBM01240355_1864): ATP synthase F1, gamma subunit [K02115]
  rfaC (NMBM01240355_2090): lipopolysaccharide heptosyltransferase I [K02841; EC 2.4.99.23]
  rfaF (NMBM01240355_1450): lipopolysaccharide heptosyltransferase II [K02843; EC 2.4.99.24]
  NMBM01240355_0422: penicillin-binding protein 2 [K03587; EC 3.4.16.4]
  mtgA (NMBM01240355_0367): monofunctional biosynthetic peptidoglycan transglycosylase [K03814; EC 2.4.99.28]
  NMBM01240355_1732: penicillin-binding protein 1A [K05366; EC 2.4.99.28, 3.4.16.4]
  NMBM01240355_0874: serine-type D-Ala-D-Ala carboxypeptidase [K07258; EC 3.4.16.4]
  pbp3 (NMBM01240355_1701): serine-type D-Ala-D-Ala carboxypeptidase [K07259; EC 3.4.16.4, 3.4.21.-]

[Modules complete in this genome]
  Valine/isoleucine biosynthesis, pyruvate => valine / 2-oxobutanoate => isoleucine (M00019)
  Cysteine biosynthesis, serine => cysteine (M00021)
  Shikimate pathway, phosphoenolpyruvate + erythrose-4P => chorismate (M00022)
  Tryptophan biosynthesis, chorismate => tryptophan (M00023)
  Phenylalanine biosynthesis, chorismate => phenylpyruvate => phenylalanine (M00024)
  Tyrosine biosynthesis, chorismate => HPP => tyrosine (M00025)
  Tetrahydrofolate biosynthesis, GTP => THF (M00126)
  Histidine biosynthesis, PRPP => histidine (M00026)
  Ornithine biosynthesis, glutamate => ornithine (M00028)
  De novo purine biosynthesis, PRPP + glutamine => IMP (M00048)
  Adenine ribonucleotide biosynthesis, IMP => ADP,ATP (M00049)
  Guanine ribonucleotide biosynthesis, IMP => GDP,GTP (M00050)
  De novo pyrimidine biosynthesis, glutamine (+ PRPP) => UMP (M00051)
  Pyrimidine ribonucleotide biosynthesis, UMP => UDP/UTP,CDP/CTP (M00052)
  Deoxyribonucleotide biosynthesis, ADP/GDP/CDP/UDP => dATP/dGTP/dCTP/dUTP (M00053)
  beta-Oxidation, acyl-CoA synthesis (M00086)
  CMP-KDO biosynthesis, ribulose-5P => CMP-KDO (M00063)
  ADP-LDmanHep biosynthesis, sedoheptulose-7P => ADP-LDmanHep (M00064)
  C1-unit interconversion, prokaryotes (M00140)
  NADH:quinone oxidoreductase, prokaryotes (M00144)
  Succinate dehydrogenase, prokaryotes (M00149)
  Citrate cycle, first carbon oxidation, oxaloacetate => 2-oxoglutarate (M00010)
  Citrate cycle, second carbon oxidation, 2-oxoglutarate => oxaloacetate (M00011)
  Glycolysis, core module involving three-carbon compounds (M00002)
  Pentose phosphate pathway (Pentose phosphate cycle) (M00004)
  PRPP biosynthesis, ribose-5P => PRPP (M00005)
  Pentose phosphate pathway, oxidative phase, glucose-6P => ribulose-5P (M00006)
  NAD biosynthesis, aspartate => quinolinate => NAD (M00115)
  Glutathione biosynthesis, glutamate => glutathione (M00118)
  Pentose phosphate pathway, non-oxidative phase, fructose-6P => ribose-5P (M00007)
  Entner-Doudoroff pathway, glucose-6P => glyceraldehyde-3P + pyruvate (M00008)
  Citrate cycle (TCA cycle, Krebs cycle) (M00009)
  Proline biosynthesis, glutamate => proline (M00015)
  Lysine biosynthesis, succinyl-DAP pathway, aspartate => lysine (M00016)
  Threonine biosynthesis, aspartate => homoserine => threonine (M00018)
  Coenzyme A biosynthesis, pantothenate => CoA (M00120)
  Heme biosynthesis, plants and bacteria, glutamate => heme (M00121)
  Biotin biosynthesis, pimeloyl-ACP/CoA => biotin (M00123)
  Cytochrome bc1 complex respiratory unit (M00151)
  UDP-Glc biosynthesis, Glc => UDP-Glc (M00549)
  Glycine cleavage system (M00621)
  Isoleucine biosynthesis, threonine => 2-oxobutanoate => isoleucine (M00570)
  Pimeloyl-ACP biosynthesis, BioC-BioH pathway, malonyl-ACP => pimeloyl-ACP (M00572)
  F-type ATPase, prokaryotes and chloroplasts (M00157)
  Phosphate acetyltransferase-acetate kinase pathway, acetyl-CoA => acetate (M00579)
  Leucine biosynthesis, 2-oxoisovalerate => 2-oxoisocaproate (M00432)
  Fatty acid biosynthesis, initiation (M00082)
  Fatty acid biosynthesis, elongation (M00083)
  Pyruvate oxidation, pyruvate => acetyl-CoA (M00307)
  Phosphatidylethanolamine (PE) biosynthesis, PA => PS => PE (M00093)
  Arginine biosynthesis, ornithine => arginine (M00844)
  Siroheme biosynthesis, glutamyl-tRNA => siroheme (M00846)
  dTDP-L-Rha biosynthesis, Glc-1P => dTDP-L-Rha (M00793)
  Lipoic acid biosynthesis, plants and bacteria, octanoyl-ACP => dihydrolipoyl-E2/H (M00881)
  Pyrimidine deoxyribonucleotide biosynthesis, UDP => dTTP (M00938)
  CMP-Neu5Ac biosynthesis, bacteria, UDP-GlcNAc => CMP-Neu5Ac (M00922)
  Proline degradation, proline => glutamate (M00970)
  UDP-GlcNAc biosynthesis, prokaryotes, Fru-6P => UDP-GlcNAc (M00909)
  UDP-MurNAc biosynthesis, Fru-6P => UDP-MurNAc (M00995)
  PreQ1 biosynthesis, GTP => 7-Aminomethyl-7-deazaguanine (M00988)
  UDP-MurNAc biosynthesis, anhMurNAc => UDP-MurNAc (M00996)
  Methylcitrate cycle (M00982)

[Related pathways]
  Glycolysis / Gluconeogenesis; Citrate cycle (TCA cycle); Pentose phosphate pathway; Pentose and glucuronate interconversions; Fructose and mannose metabolism; Galactose metabolism; Fatty acid biosynthesis; Fatty acid degradation; Ubiquinone and other terpenoid-quinone biosynthesis; Oxidative phosphorylation; Arginine biosynthesis; Purine metabolism; Pyrimidine metabolism; Alanine, aspartate and glutamate metabolism; Glycine, serine and threonine metabolism; Monobactam biosynthesis; Cysteine and methionine metabolism; Valine, leucine and isoleucine degradation; Valine, leucine and isoleucine biosynthesis; Lysine biosynthesis; Lysine degradation; Arginine and proline metabolism; Carbapenem biosynthesis; Histidine metabolism; Tyrosine metabolism; Phenylalanine metabolism; Benzoate degradation; Tryptophan metabolism; Phenylalanine, tyrosine and tryptophan biosynthesis; Novobiocin biosynthesis; beta-Alanine metabolism; Taurine and hypotaurine metabolism; Selenocompound metabolism; Cyanoamino acid metabolism; D-Amino acid metabolism; Glutathione metabolism; Starch and sucrose metabolism; Amino sugar and nucleotide sugar metabolism; Streptomycin biosynthesis; Polyketide sugar unit biosynthesis; Acarbose and validamycin biosynthesis; Lipopolysaccharide biosynthesis; O-Antigen nucleotide sugar biosynthesis; Exopolysaccharide biosynthesis; Peptidoglycan biosynthesis; Teichoic acid biosynthesis; Glycerolipid metabolism; Inositol phosphate metabolism; Glycerophospholipid metabolism; Ether lipid metabolism; alpha-Linolenic acid metabolism; Pyruvate metabolism; Chloroalkane and chloroalkene degradation; Naphthalene degradation; Glyoxylate and dicarboxylate metabolism; Propanoate metabolism; Butanoate metabolism; C5-Branched dibasic acid metabolism; One carbon pool by folate; Methane metabolism; Carbon fixation by Calvin cycle; Other carbon fixation pathways; Thiamine metabolism; Riboflavin metabolism; Vitamin B6 metabolism; Nicotinate and nicotinamide metabolism; Pantothenate and CoA biosynthesis; Biotin metabolism; Lipoic acid metabolism; Folate biosynthesis; Porphyrin metabolism; Terpenoid backbone biosynthesis; Carotenoid biosynthesis; Nitrogen metabolism; Sulfur metabolism; Biosynthesis of various plant secondary metabolites; Biosynthesis of unsaturated fatty acids
